Glycerophospholipid metabolism in Streptococcus oralis SK304
Subsystem of AGORA2 Streptococcus oralis SK304, a genome-scale metabolic model of Streptococcus oralis SK304, version 2.01. It holds 132 reactions and 38 genes.

1. 14-methyl-hexa-decanoyl-ACP[acyl-carrier-protein] transferase, EC 2.3.1.180
   14-methyl-hexa-decanoyl-ACP + CoA <-> acyl carrier protein + fa12coa,Anteiso-C17:0 CoA Anteisoheptadecanoyl-CoA  (cytosol)
   Genes: WP_000167617.1 or HMPREF1125_RS04450
   MetaNetX MNXR53361

2. 2-methylbutanoyl-CoA[acyl-carrier-protein] transferase, EC 2.3.1.180
   2-methylbutanoyl-CoA(4-) + acyl carrier protein <-> 2-methylbutanoyl-ACP,2-methylbutyryl-ACP + CoA  (cytosol)
   Genes: WP_000167617.1 or HMPREF1125_RS04450
   MetaNetX MNXR53357

3. 12-methyl-tetra-decanoyl-ACP[acyl-carrier-protein] transferase, EC 2.3.1.180
   12-methyl-tetra-decanoyl-ACP + CoA <-> acyl carrier protein + fa4coa,Anteiso-C15:0 CoA Anteisopentadecanoyl-CoA  (cytosol)
   Genes: HMPREF1125_RS04450 or WP_000167617.1
   MetaNetX MNXR53360

4. 2-methylpropionyl-CoA[acyl-carrier-protein] transferase, EC 2.3.1.180
   acyl carrier protein + isobutyryl-CoA(4-) <-> 2-methylpropionyl-ACP,isobutyryl-ACP + CoA  (cytosol)
   Genes: HMPREF1125_RS04450 or WP_000167617.1
   MetaNetX MNXR53359

5. 14-methyl-pentadecanoyl-ACP[acyl-carrier-protein] transferase, EC 2.3.1.180
   14-methyl-pentadecanoyl-ACP + CoA <-> acyl carrier protein + fa6coa,Iso-C16:0 CoA Isohexadecanoyl-CoA  (cytosol)
   Genes: WP_000167617.1 or HMPREF1125_RS04450
   MetaNetX MNXR53365

6. 15-methyl-hexa-decanoyl-ACP[acyl-carrier-protein] transferase, EC 2.3.1.180
   15-methyl-hexa-decanoyl-ACP + CoA <-> acyl carrier protein + fa11coa, Iso-C17:0 CoA Isoheptadecanoyl-CoA  (cytosol)
   Genes: HMPREF1125_RS04450 or WP_000167617.1
   MetaNetX MNXR53363

7. 13-methyl-tetra-decanoyl-ACP[acyl-carrier-protein] transferase, EC 2.3.1.180
   13-methyl-tetra-decanoyl-ACP + CoA <-> acyl carrier protein + fa3coa,Iso-C15:0 CoA Isopentadecanoyl-CoA  (cytosol)
   Genes: WP_000167617.1 or HMPREF1125_RS04450
   MetaNetX MNXR53362

8. 12-methyl-tridecanoyl-ACP[acyl-carrier-protein] transferase, EC 2.3.1.180
   12-methyl-tridecanoyl-ACP + CoA <-> acyl carrier protein + fa1coa,Iso-C14:0 CoA Isotetradecanoyl-CoA  (cytosol)
   Genes: WP_000167617.1 or HMPREF1125_RS04450
   MetaNetX MNXR53364

9. 3-methylbutanoyl-CoA[acyl-carrier-protein] transferase, EC 2.3.1.180
   acyl carrier protein + Isovaleryl-CoA <-> 3-methylbutanoyl-ACP,isovaleryl-ACP + CoA  (cytosol)
   Genes: WP_000167617.1 or HMPREF1125_RS04450
   MetaNetX MNXR53358

10. Malonyl CoAacyl carrier protein S malonyltransferase
   acyl carrier protein + Malonyl-CoA -> CoA + Malonyl-[acyl-carrier protein]  (cytosol)
   Genes: WP_000167617.1 or HMPREF1125_RS04450

11. hexadecanoyl-ACP[acyl-carrier-protein] transferase, EC 2.3.1.180
   CoA + Palmitoyl-ACP (n-C16:0ACP) <-> acyl carrier protein + Palmitoyl-CoA (n-C16:0CoA)  (cytosol)
   Genes: WP_000167617.1 or HMPREF1125_RS04450
   MetaNetX MNXR78083

12. stearyl-ACP[acyl-carrier-protein] transferase, EC 2.3.1.180
   CoA + Octadecanoyl-ACP (n-C18:0ACP) <-> acyl carrier protein + Stearoyl-CoA (n-C18:0CoA)  (cytosol)
   Genes: WP_000167617.1 or HMPREF1125_RS04450
   MetaNetX MNXR53368

13. tetradecanoyl-ACP[acyl-carrier-protein] transferase, EC 2.3.1.180
   CoA + Myristoyl-ACP (n-C14:0ACP) <-> acyl carrier protein + Tetradecanoyl-CoA (n-C14:0CoA)  (cytosol)
   Genes: WP_000167617.1 or HMPREF1125_RS04450
   MetaNetX MNXR53366

14. myristoyl-1-acylglycerol-3-phosphate O-acyltransferase, EC 2.3.1.51
   1-tetradecanoyl-sn-glycerol 3-phosphate + Tetradecanoyl-CoA (n-C14:0CoA) -> CoA + 1,2-ditetradecanoyl-sn-glycerol 3-phosphate  (cytosol)
   Genes: HMPREF1125_RS06940 or WP_000500166.1
   MetaNetX MNXR94333

15. CDP-diacylglycerol synthetase (n-C14:0), EC 2.7.7.41
   CTP + H+ + 1,2-ditetradecanoyl-sn-glycerol 3-phosphate -> CDP-1,2-ditetradecanoylglycerol + Diphosphate  (cytosol)
   Genes: WP_000159110.1 or HMPREF1125_RS11870
   MetaNetX MNXR82152

16. Phosphatidylglycerol synthase (n-C14:0), EC 2.7.8.5
   CDP-1,2-ditetradecanoylglycerol + Glycerol 3-phosphate -> CMP + H+ + Phosphatidylglycerophosphate (ditetradecanoyl, n-C14:0)  (cytosol)
   Genes: WP_000712149.1 or HMPREF1125_RS06015
   MetaNetX MNXR69693

17. phosphatidylglycerol phosphate phosphatase (n-C14:0), EC 3.1.3.27
   H2O + Phosphatidylglycerophosphate (ditetradecanoyl, n-C14:0) -> Phosphatidylglycerol (ditetradecanoyl, n-C14:0) + phosphate  (cytosol)
   Genes: HMPREF1125_RS05075
   MetaNetX MNXR94243

18. myristoyl-cardiolipin synthase, EC 2.7.8.-
   2 Phosphatidylglycerol (ditetradecanoyl, n-C14:0) <-> cardiolipin (tetratetradecanoyl, n-C14:0) + Glycerol  (cytosol)
   Genes: HMPREF1125_RS11590
   MetaNetX MNXR94338

19. palmitoyl-cardiolipin synthase, EC 2.7.8.-
   2 Phosphatidylglycerol (dihexadecanoyl, n-C16:0) <-> cardiolipin (tetrahexadecanoyl, n-C16:0) + Glycerol  (cytosol)
   Genes: HMPREF1125_RS11590
   MetaNetX MNXR80553

20. stearoyl-cardiolipin synthase, EC 2.7.8.-
   2 Phosphatidylglycerol (dioctadecanoyl, n-C18:0) <-> cardiolipin (tetraoctadecanoyl, n-C18:0) + Glycerol  (cytosol)
   Genes: HMPREF1125_RS11590
   MetaNetX MNXR80555

21. anteisopentadecanoyl-cardiolipin synthase, EC 2.7.8.-
   2 Phosphatidylglycerol (12-methyl-tetradecanoyl, anteiso-C15) <-> cardiolipin (12-methyl-tetradecanoyl, anteiso-C15) + Glycerol  (cytosol)
   Genes: HMPREF1125_RS11590
   MetaNetX MNXR80560

22. anteisoheptadecanoyl-cardiolipin synthase, EC 2.7.8.-
   2 Phosphatidylglycerol (14-methyl-hexadecanoyl, anteiso-C17) <-> cardiolipin (14-methyl-hexadecanoyl, anteiso-C17) + Glycerol  (cytosol)
   Genes: HMPREF1125_RS11590
   MetaNetX MNXR80557

23. isotetradecanoyl-cardiolipin synthase, EC 2.7.8.-
   2 Phosphatidylglycerol (12-methyltridecanoyl, iso-C14) <-> cardiolipin (12-methyl-tridecanoyl, iso-C14) + Glycerol  (cytosol)
   Genes: HMPREF1125_RS11590
   MetaNetX MNXR80558

24. isopentadecanoyl-cardiolipin synthase, EC 2.7.8.-
   2 Phosphatidylglycerol (13-methyltetradecanoyl, iso-C15) <-> cardiolipin (13-methyl-tetradecanoyl, iso-C15) + Glycerol  (cytosol)
   Genes: HMPREF1125_RS11590
   MetaNetX MNXR80559

25. isohexadecanoyl-cardiolipin synthase, EC 2.7.8.-
   2 Phosphatidylglycerol (14-methylpentadecanoyl, iso-C16) <-> cardiolipin (14-methyl-pentadecanoyl, iso-C16) + Glycerol  (cytosol)
   Genes: HMPREF1125_RS11590
   MetaNetX MNXR80561

26. isoheptadecanoyl-cardiolipin synthase, EC 2.7.8.-
   2 Phosphatidylglycerol (15-methyl-hexadecanoyl, iso-C17) <-> cardiolipin (15-methyl-hexadecanoyl, iso-C17) + Glycerol  (cytosol)
   Genes: HMPREF1125_RS11590
   MetaNetX MNXR80556

27. stearoyl-1-acylglycerol-3-phosphate O-acyltransferase, EC 2.3.1.51
   1-octadecanoyl-sn-glycerol 3-phosphate + Stearoyl-CoA (n-C18:0CoA) -> CoA + 1,2-dioctadecanoyl-sn-glycerol 3-phosphate  (cytosol)
   Genes: HMPREF1125_RS06940 or WP_000500166.1
   MetaNetX MNXR94334

28. CDP-diacylglycerol synthetase (n-C18:0), EC 2.7.7.41
   CTP + H+ + 1,2-dioctadecanoyl-sn-glycerol 3-phosphate -> CDP-1,2-dioctadecanoylglycerol + Diphosphate  (cytosol)
   Genes: HMPREF1125_RS11870 or WP_000159110.1
   MetaNetX MNXR82154

29. Phosphatidylglycerol synthase (n-C18:0), EC 2.7.8.5
   CDP-1,2-dioctadecanoylglycerol + Glycerol 3-phosphate -> CMP + H+ + Phosphatidylglycerophosphate (dioctadecanoyl, n-C18:0)  (cytosol)
   Genes: HMPREF1125_RS06015 or WP_000712149.1
   MetaNetX MNXR69698

30. phosphatidylglycerol phosphate phosphatase (n-C18:0), EC 3.1.3.27
   H2O + Phosphatidylglycerophosphate (dioctadecanoyl, n-C18:0) -> Phosphatidylglycerol (dioctadecanoyl, n-C18:0) + phosphate  (cytosol)
   Genes: HMPREF1125_RS05075
   MetaNetX MNXR69686

31. Phosphatidylserine syntase (n-C18:0), EC 2.7.8.8
   CDP-1,2-dioctadecanoylglycerol + L-serine -> CMP + H+ + phosphatidylserine (dioctadecanoyl, n-C18:0)  (cytosol)
   MetaNetX MNXR69817

32. Phosphatidylserine decarboxylase (n-C18:0), EC 4.1.1.65
   H+ + phosphatidylserine (dioctadecanoyl, n-C18:0) -> CO2 + phosphatidylethanolamine (dioctadecanoyl, n-C18:0)  (cytosol)
   MetaNetX MNXR69806

33. palmitoyl-1-acylglycerol-3-phosphate O-acyltransferase, EC 2.3.1.51
   1-hexadecanoyl-sn-glycerol 3-phosphate + Palmitoyl-CoA (n-C16:0CoA) -> CoA + 1,2-dihexadecanoyl-sn-glycerol 3-phosphate  (cytosol)
   Genes: WP_000500166.1 or HMPREF1125_RS06940
   MetaNetX MNXR94332

34. CDP-diacylglycerol synthetase (n-C16:0), EC 2.7.7.41
   CTP + H+ + 1,2-dihexadecanoyl-sn-glycerol 3-phosphate -> CDP-1,2-dihexadecanoylglycerol + Diphosphate  (cytosol)
   Genes: HMPREF1125_RS11870 or WP_000159110.1
   MetaNetX MNXR82153

35. Phosphatidylglycerol synthase (n-C16:0), EC 2.7.8.5
   CDP-1,2-dihexadecanoylglycerol + Glycerol 3-phosphate -> CMP + H+ + Phosphatidylglycerophosphate (dihexadecanoyl, n-C16:0)  (cytosol)
   Genes: HMPREF1125_RS06015 or WP_000712149.1
   MetaNetX MNXR69695

36. phosphatidylglycerol phosphate phosphatase (n-C16:0), EC 3.1.3.27
   H2O + Phosphatidylglycerophosphate (dihexadecanoyl, n-C16:0) -> Phosphatidylglycerol (dihexadecanoyl, n-C16:0) + phosphate  (cytosol)
   Genes: HMPREF1125_RS05075
   MetaNetX MNXR69683

37. isotetradecanoyl-1-acylglycerol-3-phosphate O-acyltransferase, EC 2.3.1.51
   1-isotetradecanoyl-sn-glycerol 3-phosphate (12-methyl-tridecanoyl, iso-C14) + fa1coa,Iso-C14:0 CoA Isotetradecanoyl-CoA -> CoA + H+ + 1,2-diisotetradecanoyl-sn-glycerol 3-phosphate (12-methyl-tridecanoyl, iso-C14)  (cytosol)
   Genes: HMPREF1125_RS06940 or WP_000500166.1
   MetaNetX MNXR28673

38. isotetradecanoyl-phosphatidate cytidylyltransferase, EC 2.7.7.41
   CTP + H+ + 1,2-diisotetradecanoyl-sn-glycerol 3-phosphate (12-methyl-tridecanoyl, iso-C14) -> CDP-1,2-diisotetradecanoylglycerol (12-methyl-tridecanoyl, iso-C14) + Diphosphate  (cytosol)
   Genes: WP_000159110.1 or HMPREF1125_RS11870
   MetaNetX MNXR80503

39. isotetradecanoyl-CDPdiacylglycerolsn-glycerol-3-phosphate 3-phosphatidyltransferase, EC 2.7.8.5
   CDP-1,2-diisotetradecanoylglycerol (12-methyl-tridecanoyl, iso-C14) + Glycerol 3-phosphate -> CMP + H+ + Phosphatidylglycerophosphate (12-methyltridecanoyl, iso-C14)  (cytosol)
   Genes: HMPREF1125_RS06015 or WP_000712149.1
   MetaNetX MNXR28718

40. isotetradecanoyl-Phosphatidylglycerophosphate phosphohydrolase, EC 3.1.3.27
   H2O + Phosphatidylglycerophosphate (12-methyltridecanoyl, iso-C14) -> Phosphatidylglycerol (12-methyltridecanoyl, iso-C14) + phosphate  (cytosol)
   Genes: HMPREF1125_RS05075
   MetaNetX MNXR28724

41. isotetradecanoyl-glycerol-3-phosphate O-acyltransferase, EC 2.3.1.15
   Glycerol 3-phosphate + H+ + fa1coa,Iso-C14:0 CoA Isotetradecanoyl-CoA -> 1-isotetradecanoyl-sn-glycerol 3-phosphate (12-methyl-tridecanoyl, iso-C14) + CoA  (cytosol)
   Genes: WP_025172350.1 or (HMPREF1125_RS08355 and HMPREF1125_RS05410)
   MetaNetX MNXR28664

42. isopentadecanoyl-1-acylglycerol-3-phosphate O-acyltransferase, EC 2.3.1.51
   1-isopentadecanoyl-sn-glycerol 3-phosphate (13-methyl-tetradecanoyl, iso-C15) + fa3coa,Iso-C15:0 CoA Isopentadecanoyl-CoA -> CoA + H+ + 1,2-diisopentadecanoyl-sn-glycerol 3-phosphate (13-methyl-tetradecanoyl, iso-C15)  (cytosol)
   Genes: WP_000500166.1 or HMPREF1125_RS06940
   MetaNetX MNXR28674

43. isopentadecanoyl-phosphatidate cytidylyltransferase, EC 2.7.7.41
   CTP + H+ + 1,2-diisopentadecanoyl-sn-glycerol 3-phosphate (13-methyl-tetradecanoyl, iso-C15) -> CDP-1,2-diisopentadecanoylglycerol (13-methyl-tetradecanoyl, iso-C15) + Diphosphate  (cytosol)
   Genes: HMPREF1125_RS11870 or WP_000159110.1
   MetaNetX MNXR80504

44. isopentadecanoyl-CDPdiacylglycerolsn-glycerol-3-phosphate 3-phosphatidyltransferase, EC 2.7.8.5
   CDP-1,2-diisopentadecanoylglycerol (13-methyl-tetradecanoyl, iso-C15) + Glycerol 3-phosphate -> CMP + H+ + Phosphatidylglycerophosphate (13-methyltetradecanoyl, iso-C15)  (cytosol)
   Genes: WP_000712149.1 or HMPREF1125_RS06015
   MetaNetX MNXR28719

45. isopentadecanoyl-Phosphatidylglycerophosphate phosphohydrolase, EC 3.1.3.27
   H2O + Phosphatidylglycerophosphate (13-methyltetradecanoyl, iso-C15) -> Phosphatidylglycerol (13-methyltetradecanoyl, iso-C15) + phosphate  (cytosol)
   Genes: HMPREF1125_RS05075
   MetaNetX MNXR28725

46. isopentadecanoyl-glycerol-3-phosphate O-acyltransferase, EC 2.3.1.15
   Glycerol 3-phosphate + H+ + fa3coa,Iso-C15:0 CoA Isopentadecanoyl-CoA -> 1-isopentadecanoyl-sn-glycerol 3-phosphate (13-methyl-tetradecanoyl, iso-C15) + CoA  (cytosol)
   Genes: WP_025172350.1 or (HMPREF1125_RS05410 and HMPREF1125_RS08355)
   MetaNetX MNXR28665

47. isoheptadecanoyl-1-acylglycerol-3-phosphate O-acyltransferase, EC 2.3.1.51
   1-isoheptadecanoyl-sn-glycerol 3-phosphate (15-methyl-hexadecanoyl, iso-C17) + fa11coa, Iso-C17:0 CoA Isoheptadecanoyl-CoA -> CoA + 1,2-diisoheptadecanoyl-sn-glycerol 3-phosphate (15-methyl-hexadecanoyl, iso-C17)  (cytosol)
   Genes: HMPREF1125_RS06940 or WP_000500166.1
   MetaNetX MNXR28672

48. isoheptadecanoyl-phosphatidate cytidylyltransferase, EC 2.7.7.41
   CTP + H+ + 1,2-diisoheptadecanoyl-sn-glycerol 3-phosphate (15-methyl-hexadecanoyl, iso-C17) -> CDP-1,2-diisoheptadecanoylglycerol (15-methyl-hexadecanoyl, iso-C17) + Diphosphate  (cytosol)
   Genes: WP_000159110.1 or HMPREF1125_RS11870
   MetaNetX MNXR80501

49. isoheptadecanoyl-CDPdiacylglycerolsn-glycerol-3-phosphate 3-phosphatidyltransferase, EC 2.7.8.5
   CDP-1,2-diisoheptadecanoylglycerol (15-methyl-hexadecanoyl, iso-C17) + Glycerol 3-phosphate -> CMP + H+ + Phosphatidylglycerophosphate (15-methyl-hexadecanoyl, iso-C17)  (cytosol)
   Genes: HMPREF1125_RS06015 or WP_000712149.1
   MetaNetX MNXR28716

50. isoheptadecanoyl-Phosphatidylglycerophosphate phosphohydrolase, EC 3.1.3.27
   H2O + Phosphatidylglycerophosphate (15-methyl-hexadecanoyl, iso-C17) -> Phosphatidylglycerol (15-methyl-hexadecanoyl, iso-C17) + phosphate  (cytosol)
   Genes: HMPREF1125_RS05075
   MetaNetX MNXR28722

51. isoheptadecanoyl-CDPdiacylglycerol-serine O-phosphatidyltransferase, EC 2.7.8.8
   CDP-1,2-diisoheptadecanoylglycerol (15-methyl-hexadecanoyl, iso-C17) + L-serine -> CMP + H+ + Phosphatidylserine (15-methyl-hexadecanoyl, iso-C17)  (cytosol)
   MetaNetX MNXR28683

52. isoheptadecanoyl-phosphatidylserine decarboxylase, EC 4.1.1.65
   H+ + Phosphatidylserine (15-methyl-hexadecanoyl, iso-C17) -> CO2 + Phosphatidylethanolamine (15-methyl-hexadecanoyl, iso-C17)  (cytosol)
   MetaNetX MNXR28689

53. isoheptadecanoyl-phosphatidic acid phosphatase, EC 3.1.3.4
   H2O + 1,2-diisoheptadecanoyl-sn-glycerol 3-phosphate (15-methyl-hexadecanoyl, iso-C17) -> 1,2-Diisoheptadecanoyl-sn-glycerol + phosphate  (cytosol)
   MetaNetX MNXR28695

54. isoheptadecanoyl-Diacylglycerol kinase, EC 2.7.1.107
   1,2-Diisoheptadecanoyl-sn-glycerol + ATP -> ADP + H+ + 1,2-diisoheptadecanoyl-sn-glycerol 3-phosphate (15-methyl-hexadecanoyl, iso-C17)  (cytosol)
   Genes: HMPREF1125_RS09940
   MetaNetX MNXR28710

55. isoheptadecanoyl-glycerol-3-phosphate O-acyltransferase, EC 2.3.1.15
   Glycerol 3-phosphate + fa11coa, Iso-C17:0 CoA Isoheptadecanoyl-CoA -> 1-isoheptadecanoyl-sn-glycerol 3-phosphate (15-methyl-hexadecanoyl, iso-C17) + CoA  (cytosol)
   Genes: WP_025172350.1 or (HMPREF1125_RS05410 and HMPREF1125_RS08355)
   MetaNetX MNXR28662

56. isohexadecanoyl-1-acylglycerol-3-phosphate O-acyltransferase, EC 2.3.1.51
   1-isohexadecanoyl-sn-glycerol 3-phosphate (14-methyl-pentadecanoyl, iso-C16) + fa6coa,Iso-C16:0 CoA Isohexadecanoyl-CoA -> CoA + H+ + 1,2-diisohexadecanoyl-sn-glycerol 3-phosphate (14-methyl-pentadecanoyl, iso-C16)  (cytosol)
   Genes: WP_000500166.1 or HMPREF1125_RS06940
   MetaNetX MNXR28676

57. isohexadecanoyl-phosphatidate cytidylyltransferase, EC 2.7.7.41
   CTP + H+ + 1,2-diisohexadecanoyl-sn-glycerol 3-phosphate (14-methyl-pentadecanoyl, iso-C16) -> CDP-1,2-diisohexadecanoylglycerol (14-methyl-pentadecanoyl, iso-C16) + Diphosphate  (cytosol)
   Genes: HMPREF1125_RS11870 or WP_000159110.1
   MetaNetX MNXR80506

58. isohexadecanoyl-CDPdiacylglycerolsn-glycerol-3-phosphate 3-phosphatidyltransferase, EC 2.7.8.5
   CDP-1,2-diisohexadecanoylglycerol (14-methyl-pentadecanoyl, iso-C16) + Glycerol 3-phosphate -> CMP + H+ + Phosphatidylglycerophosphate (14-methylpentadecanoyl, iso-C16)  (cytosol)
   Genes: HMPREF1125_RS06015 or WP_000712149.1
   MetaNetX MNXR28721

59. isohexadecanoyl-Phosphatidylglycerophosphate phosphohydrolase, EC 3.1.3.27
   H2O + Phosphatidylglycerophosphate (14-methylpentadecanoyl, iso-C16) -> Phosphatidylglycerol (14-methylpentadecanoyl, iso-C16) + phosphate  (cytosol)
   Genes: HMPREF1125_RS05075
   MetaNetX MNXR28727

60. isohexadecanoyl-glycerol-3-phosphate O-acyltransferase, EC 2.3.1.15
   Glycerol 3-phosphate + H+ + fa6coa,Iso-C16:0 CoA Isohexadecanoyl-CoA -> 1-isohexadecanoyl-sn-glycerol 3-phosphate (14-methyl-pentadecanoyl, iso-C16) + CoA  (cytosol)
   Genes: WP_025172350.1 or (HMPREF1125_RS08355 and HMPREF1125_RS05410)
   MetaNetX MNXR28667

61. anteisopentadecanoyl-1-acylglycerol-3-phosphate O-acyltransferase, EC 2.3.1.51
   1-anteisopentadecanoyl-sn-glycerol 3-phosphate (12-methyl-tetradecanoyl, anteiso-C15) + fa4coa,Anteiso-C15:0 CoA Anteisopentadecanoyl-CoA -> CoA + H+ + 1,2-dianteisopentadecanoyl-sn-glycerol 3-phosphate (12-methyl-tetradecanoyl, anteiso-C15)  (cytosol)
   Genes: HMPREF1125_RS06940 or WP_000500166.1
   MetaNetX MNXR28675

62. anteisopentadecanoyl-phosphatidate cytidylyltransferase, EC 2.7.7.41
   CTP + H+ + 1,2-dianteisopentadecanoyl-sn-glycerol 3-phosphate (12-methyl-tetradecanoyl, anteiso-C15) -> CDP-1,2-dianteisopentadecanoylglycerol (12-methyl-tetradecanoyl, anteiso-C15) + Diphosphate  (cytosol)
   Genes: HMPREF1125_RS11870 or WP_000159110.1
   MetaNetX MNXR80505

63. anteisopentadecanoyl-CDPdiacylglycerolsn-glycerol-3-phosphate 3-phosphatidyltransferase, EC 2.7.8.5
   CDP-1,2-dianteisopentadecanoylglycerol (12-methyl-tetradecanoyl, anteiso-C15) + Glycerol 3-phosphate -> CMP + H+ + Phosphatidylglycerophosphate (12-methyl-tetradecanoyl, anteiso-C15)  (cytosol)
   Genes: HMPREF1125_RS06015 or WP_000712149.1
   MetaNetX MNXR28720

64. anteisopentadecanoyl-Phosphatidylglycerophosphate phosphohydrolase, EC 3.1.3.27
   H2O + Phosphatidylglycerophosphate (12-methyl-tetradecanoyl, anteiso-C15) -> Phosphatidylglycerol (12-methyl-tetradecanoyl, anteiso-C15) + phosphate  (cytosol)
   Genes: HMPREF1125_RS05075
   MetaNetX MNXR28726

65. anteisopentadecanoyl-glycerol-3-phosphate O-acyltransferase, EC 2.3.1.15
   fa4coa,Anteiso-C15:0 CoA Anteisopentadecanoyl-CoA + Glycerol 3-phosphate + H+ -> 1-anteisopentadecanoyl-sn-glycerol 3-phosphate (12-methyl-tetradecanoyl, anteiso-C15) + CoA  (cytosol)
   Genes: WP_025172350.1 or (HMPREF1125_RS05410 and HMPREF1125_RS08355)
   MetaNetX MNXR28666

66. anteisoheptadecanoyl-1-acylglycerol-3-phosphate O-acyltransferase, EC 2.3.1.51
   1-anteisoheptadecanoyl-sn-glycerol 3-phosphate (14-methyl-hexadecanoyl, anteiso-C17) + fa12coa,Anteiso-C17:0 CoA Anteisoheptadecanoyl-CoA -> CoA + 1,2-dianteisoheptadecanoyl-sn-glycerol 3-phosphate (14-methyl-hexadecanoyl, anteiso-C17)  (cytosol)
   Genes: HMPREF1125_RS06940 or WP_000500166.1
   MetaNetX MNXR28671

67. anteisoheptadecanoyl-phosphatidate cytidylyltransferase, EC 2.7.7.41
   CTP + H+ + 1,2-dianteisoheptadecanoyl-sn-glycerol 3-phosphate (14-methyl-hexadecanoyl, anteiso-C17) -> CDP-1,2-dianteisoheptadecanoylglycerol (14-methyl-hexadecanoyl, anteiso-C17) + Diphosphate  (cytosol)
   Genes: HMPREF1125_RS11870 or WP_000159110.1
   MetaNetX MNXR80502

68. anteisoheptadecanoyl-CDPdiacylglycerolsn-glycerol-3-phosphate 3-phosphatidyltransferase, EC 2.7.8.5
   CDP-1,2-dianteisoheptadecanoylglycerol (14-methyl-hexadecanoyl, anteiso-C17) + Glycerol 3-phosphate -> CMP + H+ + Phosphatidylglycerophosphate (14-methyl-hexadecanoyl, anteiso-C17)  (cytosol)
   Genes: WP_000712149.1 or HMPREF1125_RS06015
   MetaNetX MNXR28717

69. anteisoheptadecanoyl-Phosphatidylglycerophosphate phosphohydrolase, EC 3.1.3.27
   H2O + Phosphatidylglycerophosphate (14-methyl-hexadecanoyl, anteiso-C17) -> Phosphatidylglycerol (14-methyl-hexadecanoyl, anteiso-C17) + phosphate  (cytosol)
   Genes: HMPREF1125_RS05075
   MetaNetX MNXR28723

70. anteisoheptadecanoyl-CDPdiacylglycerol-serine O-phosphatidyltransferase, EC 2.7.8.8
   CDP-1,2-dianteisoheptadecanoylglycerol (14-methyl-hexadecanoyl, anteiso-C17) + L-serine -> CMP + H+ + Phosphatidylserine (14-methyl-hexadecanoyl, anteiso-C17)  (cytosol)
   MetaNetX MNXR28684

71. anteisoheptadecanoyl-phosphatidylserine decarboxylase, EC 4.1.1.65
   H+ + Phosphatidylserine (14-methyl-hexadecanoyl, anteiso-C17) -> CO2 + Phosphatidylethanolamine (14-methyl-hexadecanoyl, anteiso-C17)  (cytosol)
   MetaNetX MNXR28690

72. anteisoheptadecanoyl-phosphatidic acid phosphatase, EC 3.1.3.4
   H2O + 1,2-dianteisoheptadecanoyl-sn-glycerol 3-phosphate (14-methyl-hexadecanoyl, anteiso-C17) -> 1,2-Dianteisoheptadecanoyl-sn-glycerol + phosphate  (cytosol)
   MetaNetX MNXR28696

73. anteisoheptadecanoyl-UDP-glucosyltransferase (monoglucosyl)
   1,2-Dianteisoheptadecanoyl-sn-glycerol + UDPglucose <-> H+ + Monoglucosyl-1,2 dianteisoheptadecanoylglycerol + UDP  (cytosol)
   MetaNetX MNXR80529

74. anteisoheptadecanoyl-UDP-glucosyltransferase (diglucosyl)
   Monoglucosyl-1,2 dianteisoheptadecanoylglycerol + UDPglucose <-> Diglucosyl-1,2 dianteisoheptadecanoylglycerol + H+ + UDP  (cytosol)
   MetaNetX MNXR80520

75. anteisoheptadecanoyl-Diacylglycerol kinase, EC 2.7.1.107
   1,2-Dianteisoheptadecanoyl-sn-glycerol + ATP -> ADP + H+ + 1,2-dianteisoheptadecanoyl-sn-glycerol 3-phosphate (14-methyl-hexadecanoyl, anteiso-C17)  (cytosol)
   Genes: HMPREF1125_RS09940
   MetaNetX MNXR28711

76. anteisoheptadecanoyl-glycerol-3-phosphate O-acyltransferase, EC 2.3.1.15
   fa12coa,Anteiso-C17:0 CoA Anteisoheptadecanoyl-CoA + Glycerol 3-phosphate -> 1-anteisoheptadecanoyl-sn-glycerol 3-phosphate (14-methyl-hexadecanoyl, anteiso-C17) + CoA  (cytosol)
   Genes: WP_025172350.1 or (HMPREF1125_RS08355 and HMPREF1125_RS05410)
   MetaNetX MNXR28663

77. apolipoprotein N acyl transferase, EC 2.3.1.-
   Acetyl-CoA + H2O + 2,3,4,5-Tetrahydrodipicolinate <-> N Acetyl L 2 amino 6 oxopimelate + CoA  (cytosol)
   Genes: 1161421.3.569.peg
   MetaNetX MNXR7835

78. 1,2-Diacyl-3-beta-D-galactosyl-sn-glycerol acylhydrolase
   D-Galactosyldiacylglycerol + 2 H2O <-> Galactosylglycerol + 2 R total + 2 H+  (cytosol)
   Genes: WP_001234138.1

79. diacylglycerol kinase (n-C12:0), EC 2.7.1.107
   1,2-Diacyl-sn-glycerol (didodecanoyl, n-C12:0) + ATP -> ADP + H+ + 1,2-didodecanoyl-sn-glycerol 3-phosphate  (cytosol)
   Genes: HMPREF1125_RS09940
   MetaNetX MNXR94179

80. CDP-diacylglycerol synthetase (n-C12:0), EC 2.7.7.41
   CTP + H+ + 1,2-didodecanoyl-sn-glycerol 3-phosphate -> CDP-1,2-didodecanoylglycerol + Diphosphate  (cytosol)
   Genes: HMPREF1125_RS11870 or WP_000159110.1
   MetaNetX MNXR68647

81. Phosphatidylglycerol synthase (n-C12:0), EC 2.7.8.5
   CDP-1,2-didodecanoylglycerol + Glycerol 3-phosphate -> CMP + H+ + Phosphatidylglycerophosphate (didodecanoyl, n-C12:0)  (cytosol)
   Genes: HMPREF1125_RS06015 or WP_000712149.1
   MetaNetX MNXR69692

82. phosphatidylglycerol phosphate phosphatase (n-C14:0), EC 3.1.3.27
   H2O + Phosphatidylglycerophosphate (didodecanoyl, n-C12:0) -> Phosphatidylglycerol (didodecanoyl, n-C12:0) + phosphate  (cytosol)
   Genes: HMPREF1125_RS05075
   MetaNetX MNXR69680

83. diacylglycerol kinase (n-C14:0), EC 2.7.1.107
   1,2-Diacyl-sn-glycerol (ditetradecanoyl, n-C14:0) + ATP -> ADP + H+ + 1,2-ditetradecanoyl-sn-glycerol 3-phosphate  (cytosol)
   Genes: HMPREF1125_RS09940
   MetaNetX MNXR94180

84. diacylglycerol kinase (n-C14:1), EC 2.7.1.107
   1,2-Diacyl-sn-glycerol (ditetradec-7-enoyl, n-C14:1) + ATP -> ADP + H+ + 1,2-ditetradec-7-enoyl-sn-glycerol 3-phosphate  (cytosol)
   Genes: HMPREF1125_RS09940
   MetaNetX MNXR94181

85. CDP-diacylglycerol synthetase (n-C14:1), EC 2.7.7.41
   CTP + H+ + 1,2-ditetradec-7-enoyl-sn-glycerol 3-phosphate -> CDP-1,2-ditetradec-7-enoylglycerol + Diphosphate  (cytosol)
   Genes: HMPREF1125_RS11870 or WP_000159110.1
   MetaNetX MNXR68649

86. Phosphatidylglycerol synthase (n-C14:1), EC 2.7.8.5
   CDP-1,2-ditetradec-7-enoylglycerol + Glycerol 3-phosphate -> CMP + H+ + Phosphatidylglycerophosphate (ditetradec-7-enoyl, n-C14:1)  (cytosol)
   Genes: WP_000712149.1 or HMPREF1125_RS06015
   MetaNetX MNXR69694

87. phosphatidylglycerol phosphate phosphatase (n-C14:1), EC 3.1.3.27
   H2O + Phosphatidylglycerophosphate (ditetradec-7-enoyl, n-C14:1) -> Phosphatidylglycerol (ditetradec-7-enoyl, n-C14:1) + phosphate  (cytosol)
   Genes: HMPREF1125_RS05075
   MetaNetX MNXR94244

88. diacylglycerol kinase (n-C16:0), EC 2.7.1.107
   1,2-Diacyl-sn-glycerol (dihexadecanoyl, n-C16:0) + ATP -> ADP + H+ + 1,2-dihexadecanoyl-sn-glycerol 3-phosphate  (cytosol)
   Genes: HMPREF1125_RS09940
   MetaNetX MNXR82117

89. diacylglycerol kinase (n-C16:1), EC 2.7.1.107
   1,2-Diacyl-sn-glycerol (dihexadec-9-enoyl, n-C16:1) + ATP -> ADP + H+ + 1,2-dihexadec-9-enoyl-sn-glycerol 3-phosphate  (cytosol)
   Genes: HMPREF1125_RS09940
   MetaNetX MNXR94182

90. CDP-diacylglycerol synthetase (n-C16:1), EC 2.7.7.41
   CTP + H+ + 1,2-dihexadec-9-enoyl-sn-glycerol 3-phosphate -> CDP-1,2-dihexadec-9-enoylglycerol + Diphosphate  (cytosol)
   Genes: WP_000159110.1 or HMPREF1125_RS11870
   MetaNetX MNXR68652

91. Phosphatidylglycerol synthase (n-C16:1), EC 2.7.8.5
   CDP-1,2-dihexadec-9-enoylglycerol + Glycerol 3-phosphate -> CMP + H+ + Phosphatidylglycerophosphate (dihexadec-9-enoyl, n-C16:1)  (cytosol)
   Genes: WP_000712149.1 or HMPREF1125_RS06015
   MetaNetX MNXR69697

92. phosphatidylglycerol phosphate phosphatase (n-C16:1), EC 3.1.3.27
   H2O + Phosphatidylglycerophosphate (dihexadec-9-enoyl, n-C16:1) -> Phosphatidylglycerol (dihexadec-9-enoyl, n-C16:1) + phosphate  (cytosol)
   Genes: HMPREF1125_RS05075
   MetaNetX MNXR69685

93. diacylglycerol kinase (n-C18:0), EC 2.7.1.107
   1,2-Diacyl-sn-glycerol (dioctadecanoyl, n-C18:0) + ATP -> ADP + H+ + 1,2-dioctadecanoyl-sn-glycerol 3-phosphate  (cytosol)
   Genes: HMPREF1125_RS09940
   MetaNetX MNXR94183

94. diacylglycerol kinase (n-C18:1), EC 2.7.1.107
   1,2-Diacyl-sn-glycerol (dioctadec-11-enoyl, n-C18:1) + ATP -> ADP + H+ + 1,2-dioctadec-11-enoyl-sn-glycerol 3-phosphate  (cytosol)
   Genes: HMPREF1125_RS09940
   MetaNetX MNXR94184

95. CDP-diacylglycerol synthetase (n-C18:1), EC 2.7.7.41
   CTP + H+ + 1,2-dioctadec-11-enoyl-sn-glycerol 3-phosphate -> CDP-1,2-dioctadec-11-enoylglycerol + Diphosphate  (cytosol)
   Genes: HMPREF1125_RS11870 or WP_000159110.1
   MetaNetX MNXR68654

96. Phosphatidylglycerol synthase (n-C18:1), EC 2.7.8.5
   CDP-1,2-dioctadec-11-enoylglycerol + Glycerol 3-phosphate -> CMP + H+ + Phosphatidylglycerophosphate (dioctadec-11-enoyl, n-C18:1)  (cytosol)
   Genes: WP_000712149.1 or HMPREF1125_RS06015
   MetaNetX MNXR69699

97. phosphatidylglycerol phosphate phosphatase (n-C18:1), EC 3.1.3.27
   H2O + Phosphatidylglycerophosphate (dioctadec-11-enoyl, n-C18:1) -> Phosphatidylglycerol (dioctadec-11-enoyl, n-C18:1) + phosphate  (cytosol)
   Genes: HMPREF1125_RS05075
   MetaNetX MNXR69687

98. dihydroxyacetone kinase, EC 2.7.1.29
   ATP + glycerone -> ADP + Dihydroxyacetone phosphate + H+  (cytosol)
   Genes: HMPREF1125_RS09555 or WP_000413079.1 or HMPREF1125_RS03440
   MetaNetX MNXR1537

99. Glycerol-3-Phosphate Dehydrogenase (NAD), EC 1.1.1.94
   Glycerol 3-phosphate + NAD+ <-> Dihydroxyacetone phosphate + H+ + NADH  (cytosol)
   Genes: HMPREF1125_RS05220 or HMPREF1125_RS05220
   MetaNetX MNXR2438

100. Acyl-CoA:glycerone-phosphate O-acyltransferase
   Acyl coenzyme A + Dihydroxyacetone phosphate <-> 1-acylglycerone 3-phosphate(2-) + CoA + H+  (cytosol)
   Genes: HMPREF1125_RS03845 or WP_001122749.1

101. Ethanolamine-Phosphate Cytidylyltransferase, EC 2.7.7.14
   (2-Aminoethyl)phosphonate + CTP + H+ -> CMP-2-aminoethylphosphonate + Diphosphate  (cytosol)
   Genes: HMPREF1125_RS04310

102. Glycerophosphodiester Phosphodiesterase (Glycerophosphocholine), EC 3.1.4.2, 3.1.4.46
   sn-Glycero-3-phosphocholine + H2O -> Choline + Glycerol 3-phosphate + H+  (cytosol)
   Genes: WP_000801708.1 or HMPREF1125_RS09575
   Rhea 16064; KEGG R01030; MetaNetX MNXR100410

103. Choline dehydrogenase (NADP)
   Choline + NADP+ <-> betaine aldehyde + H+ + NADPH  (cytosol)
   Genes: HMPREF1125_RS08260 or HMPREF1125_RS06855

104. Choline Kinase, EC 2.7.1.32
   ATP + Choline -> ADP + choline phosphate(1-) + H+  (cytosol)
   Genes: WP_000163309.1 or HMPREF1125_RS04580
   Rhea 12840; KEGG R01021; MetaNetX MNXR96702

105. glycerol-3-phosphate acyltransferase (C12:0), EC 2.3.1.15
   Dodecanoyl-ACP (n-C12:0ACP) + Glycerol 3-phosphate -> 1-acyl-sn-glycerol 3-phosphate(2-) + acyl carrier protein  (cytosol)
   Genes: WP_025172350.1 or (HMPREF1125_RS05410 and HMPREF1125_RS08355)
   MetaNetX MNXR55513

106. 1-tetradecanoyl-sn-glycerol 3-phosphate O-acyltransferase (n-C12:0), EC 2.3.1.51
   1-acyl-sn-glycerol 3-phosphate(2-) + Dodecanoyl-ACP (n-C12:0ACP) -> acyl carrier protein + 1,2-didodecanoyl-sn-glycerol 3-phosphate  (cytosol)
   Genes: WP_000500166.1 or HMPREF1125_RS06940
   MetaNetX MNXR68311

107. glycerol-3-phosphate acyltransferase (C14:0), EC 2.3.1.15
   Glycerol 3-phosphate + Myristoyl-ACP (n-C14:0ACP) -> 1-tetradecanoyl-sn-glycerol 3-phosphate + acyl carrier protein  (cytosol)
   Genes: WP_025172350.1 or (HMPREF1125_RS05410 and HMPREF1125_RS08355)
   MetaNetX MNXR69065

108. 1-tetradecanoyl-sn-glycerol 3-phosphate O-acyltransferase (n-C14:0), EC 2.3.1.51
   1-tetradecanoyl-sn-glycerol 3-phosphate + Myristoyl-ACP (n-C14:0ACP) -> acyl carrier protein + 1,2-ditetradecanoyl-sn-glycerol 3-phosphate  (cytosol)
   Genes: HMPREF1125_RS06940 or WP_000500166.1
   MetaNetX MNXR81582

109. glycerol-3-phosphate acyltransferase (C14:1), EC 2.3.1.15
   Glycerol 3-phosphate + cis-tetradec-7-enoyl-[acyl-carrier protein] (n-C14:1) -> 1-tetradec-7-enoyl-sn-glycerol 3-phosphate + acyl carrier protein  (cytosol)
   Genes: WP_025172350.1 or (HMPREF1125_RS05410 and HMPREF1125_RS08355)
   MetaNetX MNXR69066

110. 1-tetradec-7-enoyl-sn-glycerol 3-phosphate O-acyltransferase (n-C14:1), EC 2.3.1.51
   1-tetradec-7-enoyl-sn-glycerol 3-phosphate + cis-tetradec-7-enoyl-[acyl-carrier protein] (n-C14:1) -> acyl carrier protein + 1,2-ditetradec-7-enoyl-sn-glycerol 3-phosphate  (cytosol)
   Genes: WP_000500166.1 or HMPREF1125_RS06940
   MetaNetX MNXR68313

111. glycerol-3-phosphate acyltransferase (C16:0), EC 2.3.1.15
   Glycerol 3-phosphate + Palmitoyl-ACP (n-C16:0ACP) -> 1-hexadecanoyl-sn-glycerol 3-phosphate + acyl carrier protein  (cytosol)
   Genes: WP_025172350.1 or (HMPREF1125_RS08355 and HMPREF1125_RS05410)
   MetaNetX MNXR69067

112. 1-hexadecanoyl-sn-glycerol 3-phosphate O-acyltransferase (n-C16:0), EC 2.3.1.51
   1-hexadecanoyl-sn-glycerol 3-phosphate + Palmitoyl-ACP (n-C16:0ACP) -> acyl carrier protein + 1,2-dihexadecanoyl-sn-glycerol 3-phosphate  (cytosol)
   Genes: WP_000500166.1 or HMPREF1125_RS06940
   MetaNetX MNXR81583

113. glycerol-3-phosphate acyltransferase (C16:1), EC 2.3.1.15
   Glycerol 3-phosphate + cis-hexadec-9-enoyl-[acyl-carrier protein] (n-C16:1) -> 1-hexadec-9-enoyl-sn-glycerol 3-phosphate + acyl carrier protein  (cytosol)
   Genes: WP_025172350.1 or (HMPREF1125_RS05410 and HMPREF1125_RS08355)
   MetaNetX MNXR82925

114. 1-hexadec-7-enoyl-sn-glycerol 3-phosphate O-acyltransferase (n-C16:1), EC 2.3.1.51
   1-hexadec-9-enoyl-sn-glycerol 3-phosphate + cis-hexadec-9-enoyl-[acyl-carrier protein] (n-C16:1) -> acyl carrier protein + 1,2-dihexadec-9-enoyl-sn-glycerol 3-phosphate  (cytosol)
   Genes: HMPREF1125_RS06940 or WP_000500166.1
   MetaNetX MNXR81585

115. glycerol-3-phosphate acyltransferase (C18:0), EC 2.3.1.15
   Glycerol 3-phosphate + Octadecanoyl-ACP (n-C18:0ACP) -> 1-octadecanoyl-sn-glycerol 3-phosphate + acyl carrier protein  (cytosol)
   Genes: WP_025172350.1 or (HMPREF1125_RS08355 and HMPREF1125_RS05410)
   MetaNetX MNXR82926

116. 1-octadecanoyl-sn-glycerol 3-phosphate O-acyltransferase (n-C18:0), EC 2.3.1.51
   1-octadecanoyl-sn-glycerol 3-phosphate + Octadecanoyl-ACP (n-C18:0ACP) -> acyl carrier protein + 1,2-dioctadecanoyl-sn-glycerol 3-phosphate  (cytosol)
   Genes: HMPREF1125_RS06940 or WP_000500166.1
   MetaNetX MNXR81586

117. glycerol-3-phosphate acyltransferase (C18:1), EC 2.3.1.15
   Glycerol 3-phosphate + cis-octadec-11-enoyl-[acyl-carrier protein] (n-C18:1) -> 1-octadec-11-enoyl-sn-glycerol 3-phosphate + acyl carrier protein  (cytosol)
   Genes: WP_025172350.1 or (HMPREF1125_RS08355 and HMPREF1125_RS05410)
   MetaNetX MNXR82928

118. 1-octadec-7-enoyl-sn-glycerol 3-phosphate O-acyltransferase (n-C18:1), EC 2.3.1.51
   1-octadec-11-enoyl-sn-glycerol 3-phosphate + cis-octadec-11-enoyl-[acyl-carrier protein] (n-C18:1) -> acyl carrier protein + 1,2-dioctadec-11-enoyl-sn-glycerol 3-phosphate  (cytosol)
   Genes: WP_000500166.1 or HMPREF1125_RS06940
   MetaNetX MNXR81588

119. glycerol-3-phosphate cytidylyltransferase, EC 2.7.7.39
   CTP + Glycerol 3-phosphate + H+ -> CDPglycerol + Diphosphate  (cytosol)
   Genes: HMPREF1125_RS0102165 or WP_000756020.1
   MetaNetX MNXR99874

120. glycerol-3-phosphate dehydrogenase (NADP), EC 1.1.1.94
   Glycerol 3-phosphate + NADP+ -> Dihydroxyacetone phosphate + H+ + NADPH  (cytosol)
   Genes: HMPREF1125_RS05220 or HMPREF1125_RS05220
   Rhea 11099; KEGG R00844; MetaNetX MNXR99877

121. glycerol-3-phosphate dehydrogenase (ubiquinone-8), EC 1.1.99.5
   Glycerol 3-phosphate + Ubiquinone-8 -> Dihydroxyacetone phosphate + Ubiquinol-8  (cytosol)
   Genes: WP_000745023.1
   MetaNetX MNXR69074

122. glycerol 3 phosphate dehydrogenase FAD, EC 1.1.5.3
   FAD + Glycerol 3-phosphate -> Dihydroxyacetone phosphate + FADH2  (cytosol)
   Genes: WP_000745023.1
   MetaNetX MNXR82937

123. Glycerophosphodiester phosphodiesterase (Glycerophosphoethanolamine), EC 3.1.4.46
   sn-Glycero-3-phosphoethanolamine + H2O -> Ethanolamine + Glycerol 3-phosphate + H+  (cytosol)
   Genes: WP_000801708.1 or HMPREF1125_RS09575
   MetaNetX MNXR2803

124. Glycerophosphodiester phosphodiesterase (Glycerophosphoglycerol), EC 3.1.4.46
   Glycerophosphoglycerol + H2O -> Glycerol 3-phosphate + Glycerol + H+  (cytosol)
   Genes: HMPREF1125_RS09575 or WP_000801708.1
   MetaNetX MNXR69183

125. anteisopentadecanoyl-Diacylglycerol kinase, EC 2.7.1.107
   1,2-Dianteisopentadecanoyl-sn-glycerol + ATP -> ADP + H+ + 1,2-dianteisopentadecanoyl-sn-glycerol 3-phosphate (12-methyl-tetradecanoyl, anteiso-C15)  (cytosol)
   Genes: HMPREF1125_RS09940
   MetaNetX MNXR28714

126. isohexadecanoyl-Diacylglycerol kinase, EC 2.7.1.107
   1,2-Diisohexadecanoyl-sn-glycerol + ATP -> ADP + H+ + 1,2-diisohexadecanoyl-sn-glycerol 3-phosphate (14-methyl-pentadecanoyl, iso-C16)  (cytosol)
   Genes: HMPREF1125_RS09940
   MetaNetX MNXR28715

127. isopentadecanoyl-Diacylglycerol kinase, EC 2.7.1.107
   1,2-Diisopentadecanoyl-sn-glycerol + ATP -> ADP + H+ + 1,2-diisopentadecanoyl-sn-glycerol 3-phosphate (13-methyl-tetradecanoyl, iso-C15)  (cytosol)
   Genes: HMPREF1125_RS09940
   MetaNetX MNXR28713

128. isotetradecanoyl-Diacylglycerol kinase, EC 2.7.1.107
   1,2-Diisotetradecanoyl-sn-glycerol + ATP -> ADP + H+ + 1,2-diisotetradecanoyl-sn-glycerol 3-phosphate (12-methyl-tridecanoyl, iso-C14)  (cytosol)
   Genes: HMPREF1125_RS09940
   MetaNetX MNXR28712

129. Lysolecithin 2,3-acylmutase
   2-Acyl-Sn-Glycero-3-Phosphocholine <-> lysophosphatidylcholine  (cytosol)
   Genes: WP_000521460.1 or HMPREF1125_RS07065

130. CTP:N-methylethanolamine-phosphate cytidylyltransferase
   N-methylethanolaminium phosphate(1-) + CTP + H+ <-> CDP-N-methylethanolamine + Diphosphate  (cytosol)
   Genes: HMPREF1125_RS09565 or WP_000638520.1

131. Phosphoethanolamine Cytidyltransferase, EC 2.7.7.14
   CTP + O-phosphonatoethanaminium(1-) + H+ -> CDP-ethanolamine(1-) + Diphosphate  (cytosol)
   Genes: HMPREF1125_RS04310
   Rhea 24595; KEGG R02038; MetaNetX MNXR102498

132. Alkyl Acylglycerol Phosphoethanolamine Transferase
   1-alkyl 2-acylglycerol + CDP-ethanolamine(1-) + H+ -> 1-alkyl 2-acylglycerol 3-phosphoethanolamine + CMP + H2O  (cytosol)
   Genes: HMPREF1125_RS06415 or WP_000625792.1